657318.4 (emmamglass/PATHGENN): Benzoate degradation
Organism: Agathobacter rectalis DSM 17629
3 reactions and 4 genes.
The model file names no subsystems; reactions are grouped by the subsystem or pathway that their identifiers have in BiGG, VMH, KEGG or MetaCyc, so a group may be only a fragment of its pathway.
The model names genes by KEGG entries, such as cagg:HYG79_00850. These are probably homologs, not this organism's own genes.

1. 3-hydroxypimeloyl-CoA:NAD+ oxidoreductase (rxn03617_c), EC 1.1.1.259
   3-Hydroxypimelyl-CoA + NAD <=> 3-Ketopimelyl-CoA + NADH + H+  (cytosol)
   Genes: cagg:HYG79_00850

2. 4-Carboxymuconolactone carboxy-lyase (rxn02483_c), EC 4.1.1.44
   4-Carboxymuconolactone + H+ => 3-oxoadipate-enol-lactone + CO2  (cytosol)
   Genes: ere:EUBREC_1138 or rsc:RCFBP_11121

3. (S)-3-Hydroxybutanoyl-CoA:NADP+ oxidoreductase (rxn34632_c), EC 1.1.1.157
   NADPH + H+ + Acetoacetyl-CoA <=> NADP + (S)-3-Hydroxybutyryl-CoA  (cytosol)
   Genes: ert:EUR_03520

Genes: cagg:HYG79_00850, ere:EUBREC_1138, rsc:RCFBP_11121, ert:EUR_03520